pcYeast (hongzhonglu/Unified_Yeast_GEMs_Database): Reactions with no subsystem (part 98 of 154)
Organism: Saccharomyces cerevisiae S288C
16594 reactions and 677 genes.

12150. biosynthesis of YNL316C Peptide (YNL316C_translation)
   1413 H2O + 743 ATP + 670 GTP + 6 Ala-tRNA(GCA) + 6 Ala-tRNA(GCC) + 2 Ala-tRNA(GCG) + 4 Ala-tRNA(GCU) + 8 Arg-tRNA(AGA) + 2 Arg-tRNA(CGU) + 10 Asn-tRNA(AAC) + 11 Asn-tRNA(AAU) + 7 Asp-tRNA(GAC) + 13 Asp-tRNA(GAU) + 13 Gln-tRNA(CAA) + 3 Gln-tRNA(CAG) + 15 Glu-tRNA(GAA) + 6 Glu-tRNA(GAG) + 2 Gly-tRNA(GGC) + 5 Gly-tRNA(GGU) + 2 His-tRNA(CAC) + 9 His-tRNA(CAU) + 9 Ile-tRNA(AUA) + 7 Ile-tRNA(AUC) + 8 Ile-tRNA(AUU) + 7 Leu-tRNA(CUA) + 4 Leu-tRNA(CUC) + 3 Leu-tRNA(CUG) + 2 Leu-tRNA(CUU) + 7 Leu-tRNA(UUA) + 10 Leu-tRNA(UUG) + 10 Lys-tRNA(AAA) + 6 Lys-tRNA(AAG) + Met1-tRNA(AUG1) + 3 Met2-tRNA(AUG) + 4 Phe-tRNA(UUC) + 10 Phe-tRNA(UUU) + 7 Pro-tRNA(CCA) + 4 Pro-tRNA(CCC) + 2 Pro-tRNA(CCU) + 3 Ser-tRNA(AGC) + 7 Ser-tRNA(UCA) + 7 Ser-tRNA(UCC) + Ser-tRNA(UCG) + 7 Ser-tRNA(UCU) + 7 Thr-tRNA(ACA) + 6 Thr-tRNA(ACC) + 6 Thr-tRNA(ACU) + 4 Trp-tRNA(UGG) + 4 Tyr-tRNA(UAC) + 9 Tyr-tRNA(UAU) + 7 Val-tRNA(GUA) + 2 Val-tRNA(GUC) + 2 Val-tRNA(GUG) + 7 Val-tRNA(GUU) + 4 Arg-tRNA(AGG) + 2 Arg-tRNA(CGG) + 3 Cys-tRNA(UGC) + 5 Cys-tRNA(UGU) + 4 Gly-tRNA(GGA) + 3 Pro-tRNA(CCG) + 3 Ser-tRNA(AGU) + 2 Thr-tRNA(ACG) + Arg-tRNA(CGA) => 1413 H+ + 1413 phosphate + 743 ADP + 670 GDP + 10 tRNA(AAA) + 10 tRNA(AAC) + 6 tRNA(AAG) + 11 tRNA(AAU) + 7 tRNA(ACA) + 6 tRNA(ACC) + 6 tRNA(ACU) + 8 tRNA(AGA) + 3 tRNA(AGC) + 9 tRNA(AUA) + 7 tRNA(AUC) + 3 tRNA(AUG) + tRNA(AUG1) + 8 tRNA(AUU) + 13 tRNA(CAA) + 2 tRNA(CAC) + 3 tRNA(CAG) + 9 tRNA(CAU) + 7 tRNA(CCA) + 4 tRNA(CCC) + 2 tRNA(CCU) + 2 tRNA(CGU) + 7 tRNA(CUA) + 4 tRNA(CUC) + 3 tRNA(CUG) + 2 tRNA(CUU) + 15 tRNA(GAA) + 7 tRNA(GAC) + 6 tRNA(GAG) + 13 tRNA(GAU) + 6 tRNA(GCA) + 6 tRNA(GCC) + 2 tRNA(GCG) + 4 tRNA(GCU) + 2 tRNA(GGC) + 5 tRNA(GGU) + 7 tRNA(GUA) + 2 tRNA(GUC) + 2 tRNA(GUG) + 7 tRNA(GUU) + 4 tRNA(UAC) + 9 tRNA(UAU) + 7 tRNA(UCA) + 7 tRNA(UCC) + tRNA(UCG) + 7 tRNA(UCU) + 4 tRNA(UGG) + 7 tRNA(UUA) + 4 tRNA(UUC) + 10 tRNA(UUG) + 10 tRNA(UUU) + 2 tRNA(ACG) + 4 tRNA(AGG) + 3 tRNA(AGU) + 3 tRNA(CCG) + 2 tRNA(CGG) + 4 tRNA(GGA) + 3 tRNA(UGC) + 5 tRNA(UGU) + tRNA(CGA) + YNL316C_peptide  (cytoplasm)
   Genes: Ribosome

12151. YNL316C folding (YNL316C_folding_cytoplasm)
   YNL316C_peptide => YNL316C_folding  (cytoplasm)

12152. YNL316C Misfolding (YNL316C_misfolding_cytoplasm)
   YNL316C_folding => YNL316C_misfolding  (cytoplasm)

12153. YNL316C refolding (YNL316C_refolding_cytoplasm)
   YNL316C_misfolding => YNL316C_folding  (cytoplasm)

12154. YNL316C complex formation from its foldings (YNL316C_complex_formation_cytoplasm)
   YNL316C_folding => YNL316C_complex  (cytoplasm)

12155. YNL316C complex degradation_cytoplasm (YNL316C_complex_degradation_cytoplasm)
   YNL316C_complex => YNL316C_subunit  (cytoplasm)

12156. degradation of YNL316C Peptide (YNL316C_subunit_degradation)
   434 H2O + 434 ATP + YNL316C_subunit => 434 H+ + 434 phosphate + 21 L-glutamate + 4 L-methionine + 18 L-alanine + 16 L-glutamine + 434 ADP + 20 L-aspartate + 11 L-glycine + 17 L-arginine + 21 L-asparagine + 28 L-serine + 8 L-cysteine + 11 L-histidine + 24 L-isoleucine + 16 L-proline + 21 L-threonine + 4 L-tryptophan + 13 L-tyrosine + 33 L-leucine + 16 L-lysine + 14 L-phenylalanine + 18 L-valine  (cytoplasm)
   Genes: Proteasome

12157. YNL316C Misfolding degradation (YNL316C_degradation_misfolding_cytoplasm)
   YNL316C_misfolding => YNL316C_subunit  (cytoplasm)

12158. biosynthesis of YNL318C Peptide (YNL318C_translation)
   2228 H2O + 1146 ATP + 1082 GTP + 7 Ala-tRNA(GCA) + 4 Ala-tRNA(GCC) + 4 Ala-tRNA(GCG) + 7 Ala-tRNA(GCU) + 7 Arg-tRNA(AGA) + 7 Asn-tRNA(AAC) + 22 Asn-tRNA(AAU) + 3 Asp-tRNA(GAC) + 14 Asp-tRNA(GAU) + 11 Gln-tRNA(CAA) + 3 Gln-tRNA(CAG) + 16 Glu-tRNA(GAA) + 7 Glu-tRNA(GAG) + 12 Gly-tRNA(GGC) + 3 Gly-tRNA(GGG) + 11 Gly-tRNA(GGU) + 3 His-tRNA(CAC) + 4 His-tRNA(CAU) + 21 Ile-tRNA(AUA) + 17 Ile-tRNA(AUC) + 30 Ile-tRNA(AUU) + 9 Leu-tRNA(CUA) + 2 Leu-tRNA(CUC) + 7 Leu-tRNA(CUG) + 6 Leu-tRNA(CUU) + 15 Leu-tRNA(UUA) + 15 Leu-tRNA(UUG) + 18 Lys-tRNA(AAA) + 9 Lys-tRNA(AAG) + Met1-tRNA(AUG1) + 17 Met2-tRNA(AUG) + 12 Phe-tRNA(UUC) + 25 Phe-tRNA(UUU) + 7 Pro-tRNA(CCA) + 2 Pro-tRNA(CCC) + 6 Pro-tRNA(CCU) + 4 Ser-tRNA(AGC) + 9 Ser-tRNA(UCA) + 6 Ser-tRNA(UCC) + 2 Ser-tRNA(UCG) + 9 Ser-tRNA(UCU) + 15 Thr-tRNA(ACA) + 4 Thr-tRNA(ACC) + 10 Thr-tRNA(ACU) + 11 Trp-tRNA(UGG) + 9 Tyr-tRNA(UAC) + 15 Tyr-tRNA(UAU) + 12 Val-tRNA(GUA) + 2 Val-tRNA(GUC) + 8 Val-tRNA(GUG) + 10 Val-tRNA(GUU) + 7 Arg-tRNA(AGG) + 5 Cys-tRNA(UGC) + 5 Cys-tRNA(UGU) + 17 Gly-tRNA(GGA) + 2 Pro-tRNA(CCG) + 6 Ser-tRNA(AGU) + 8 Thr-tRNA(ACG) => 2228 H+ + 2228 phosphate + 1146 ADP + 1082 GDP + 18 tRNA(AAA) + 7 tRNA(AAC) + 9 tRNA(AAG) + 22 tRNA(AAU) + 15 tRNA(ACA) + 4 tRNA(ACC) + 10 tRNA(ACU) + 7 tRNA(AGA) + 4 tRNA(AGC) + 21 tRNA(AUA) + 17 tRNA(AUC) + 17 tRNA(AUG) + tRNA(AUG1) + 30 tRNA(AUU) + 11 tRNA(CAA) + 3 tRNA(CAC) + 3 tRNA(CAG) + 4 tRNA(CAU) + 7 tRNA(CCA) + 2 tRNA(CCC) + 6 tRNA(CCU) + 9 tRNA(CUA) + 2 tRNA(CUC) + 7 tRNA(CUG) + 6 tRNA(CUU) + 16 tRNA(GAA) + 3 tRNA(GAC) + 7 tRNA(GAG) + 14 tRNA(GAU) + 7 tRNA(GCA) + 4 tRNA(GCC) + 4 tRNA(GCG) + 7 tRNA(GCU) + 12 tRNA(GGC) + 3 tRNA(GGG) + 11 tRNA(GGU) + 12 tRNA(GUA) + 2 tRNA(GUC) + 8 tRNA(GUG) + 10 tRNA(GUU) + 9 tRNA(UAC) + 15 tRNA(UAU) + 9 tRNA(UCA) + 6 tRNA(UCC) + 2 tRNA(UCG) + 9 tRNA(UCU) + 11 tRNA(UGG) + 15 tRNA(UUA) + 12 tRNA(UUC) + 15 tRNA(UUG) + 25 tRNA(UUU) + 8 tRNA(ACG) + 7 tRNA(AGG) + 6 tRNA(AGU) + 2 tRNA(CCG) + 17 tRNA(GGA) + 5 tRNA(UGC) + 5 tRNA(UGU) + YNL318C_peptide  (cytoplasm)
   Genes: Ribosome

12159. YNL318C folding (YNL318C_folding_cytoplasm)
   YNL318C_peptide => YNL318C_folding  (cytoplasm)

12160. YNL318C Misfolding (YNL318C_misfolding_cytoplasm)
   YNL318C_folding => YNL318C_misfolding  (cytoplasm)

12161. YNL318C refolding (YNL318C_refolding_cytoplasm)
   YNL318C_misfolding => YNL318C_folding  (cytoplasm)

12162. YNL318C complex formation from its foldings (YNL318C_complex_formation_cytoplasm)
   YNL318C_folding => YNL318C_complex  (cytoplasm)

12163. YNL318C complex degradation_cytoplasm (YNL318C_complex_degradation_cytoplasm)
   YNL318C_complex => YNL318C_subunit  (cytoplasm)

12164. degradation of YNL318C Peptide (YNL318C_subunit_degradation)
   702 H2O + 702 ATP + YNL318C_subunit => 702 H+ + 702 phosphate + 23 L-glutamate + 18 L-methionine + 22 L-alanine + 14 L-glutamine + 702 ADP + 17 L-aspartate + 43 L-glycine + 14 L-arginine + 29 L-asparagine + 36 L-serine + 10 L-cysteine + 7 L-histidine + 68 L-isoleucine + 17 L-proline + 37 L-threonine + 11 L-tryptophan + 24 L-tyrosine + 54 L-leucine + 27 L-lysine + 37 L-phenylalanine + 32 L-valine  (cytoplasm)
   Genes: Proteasome

12165. YNL318C Misfolding degradation (YNL318C_degradation_misfolding_cytoplasm)
   YNL318C_misfolding => YNL318C_subunit  (cytoplasm)

12166. biosynthesis of YNL325C Peptide (YNL325C_translation)
   3529 H2O + 1769 ATP + 1760 GTP + 14 Ala-tRNA(GCA) + 3 Ala-tRNA(GCC) + 5 Ala-tRNA(GCG) + 13 Ala-tRNA(GCU) + 19 Arg-tRNA(AGA) + 4 Arg-tRNA(CGU) + 15 Asn-tRNA(AAC) + 39 Asn-tRNA(AAU) + 17 Asp-tRNA(GAC) + 52 Asp-tRNA(GAU) + 19 Gln-tRNA(CAA) + 9 Gln-tRNA(CAG) + 40 Glu-tRNA(GAA) + 13 Glu-tRNA(GAG) + 6 Gly-tRNA(GGC) + 2 Gly-tRNA(GGG) + 23 Gly-tRNA(GGU) + 5 His-tRNA(CAC) + 19 His-tRNA(CAU) + 22 Ile-tRNA(AUA) + 12 Ile-tRNA(AUC) + 38 Ile-tRNA(AUU) + 10 Leu-tRNA(CUA) + 4 Leu-tRNA(CUC) + 8 Leu-tRNA(CUG) + 13 Leu-tRNA(CUU) + 25 Leu-tRNA(UUA) + 16 Leu-tRNA(UUG) + 32 Lys-tRNA(AAA) + 24 Lys-tRNA(AAG) + Met1-tRNA(AUG1) + 19 Met2-tRNA(AUG) + 15 Phe-tRNA(UUC) + 30 Phe-tRNA(UUU) + 12 Pro-tRNA(CCA) + 4 Pro-tRNA(CCC) + 9 Pro-tRNA(CCU) + 6 Ser-tRNA(AGC) + 9 Ser-tRNA(UCA) + 7 Ser-tRNA(UCC) + 3 Ser-tRNA(UCG) + 18 Ser-tRNA(UCU) + 18 Thr-tRNA(ACA) + 21 Thr-tRNA(ACC) + 17 Thr-tRNA(ACU) + 14 Trp-tRNA(UGG) + 18 Tyr-tRNA(UAC) + 27 Tyr-tRNA(UAU) + 13 Val-tRNA(GUA) + 7 Val-tRNA(GUC) + 5 Val-tRNA(GUG) + 18 Val-tRNA(GUU) + 10 Arg-tRNA(AGG) + 2 Arg-tRNA(CGC) + 4 Cys-tRNA(UGC) + 7 Cys-tRNA(UGU) + 15 Gly-tRNA(GGA) + 3 Pro-tRNA(CCG) + 16 Ser-tRNA(AGU) + 5 Thr-tRNA(ACG) + 5 Arg-tRNA(CGA) => 3529 H+ + 3529 phosphate + 1769 ADP + 1760 GDP + 32 tRNA(AAA) + 15 tRNA(AAC) + 24 tRNA(AAG) + 39 tRNA(AAU) + 18 tRNA(ACA) + 21 tRNA(ACC) + 17 tRNA(ACU) + 19 tRNA(AGA) + 6 tRNA(AGC) + 22 tRNA(AUA) + 12 tRNA(AUC) + 19 tRNA(AUG) + tRNA(AUG1) + 38 tRNA(AUU) + 19 tRNA(CAA) + 5 tRNA(CAC) + 9 tRNA(CAG) + 19 tRNA(CAU) + 12 tRNA(CCA) + 4 tRNA(CCC) + 9 tRNA(CCU) + 4 tRNA(CGU) + 10 tRNA(CUA) + 4 tRNA(CUC) + 8 tRNA(CUG) + 13 tRNA(CUU) + 40 tRNA(GAA) + 17 tRNA(GAC) + 13 tRNA(GAG) + 52 tRNA(GAU) + 14 tRNA(GCA) + 3 tRNA(GCC) + 5 tRNA(GCG) + 13 tRNA(GCU) + 6 tRNA(GGC) + 2 tRNA(GGG) + 23 tRNA(GGU) + 13 tRNA(GUA) + 7 tRNA(GUC) + 5 tRNA(GUG) + 18 tRNA(GUU) + 18 tRNA(UAC) + 27 tRNA(UAU) + 9 tRNA(UCA) + 7 tRNA(UCC) + 3 tRNA(UCG) + 18 tRNA(UCU) + 14 tRNA(UGG) + 25 tRNA(UUA) + 15 tRNA(UUC) + 16 tRNA(UUG) + 30 tRNA(UUU) + 5 tRNA(ACG) + 10 tRNA(AGG) + 16 tRNA(AGU) + 3 tRNA(CCG) + 2 tRNA(CGC) + 15 tRNA(GGA) + 4 tRNA(UGC) + 7 tRNA(UGU) + 5 tRNA(CGA) + YNL325C_peptide  (cytoplasm)
   Genes: Ribosome

12167. biosynthesis of YNR001C Peptide (YNR001C_translation)
   2146 H2O + 1186 ATP + 960 GTP + 6 Ala-tRNA(GCA) + 12 Ala-tRNA(GCC) + 3 Ala-tRNA(GCG) + 20 Ala-tRNA(GCU) + 10 Arg-tRNA(AGA) + 5 Arg-tRNA(CGU) + 5 Asn-tRNA(AAC) + 8 Asn-tRNA(AAU) + 5 Asp-tRNA(GAC) + 14 Asp-tRNA(GAU) + 15 Gln-tRNA(CAA) + 31 Glu-tRNA(GAA) + 8 Glu-tRNA(GAG) + 5 Gly-tRNA(GGC) + 2 Gly-tRNA(GGG) + 28 Gly-tRNA(GGU) + 3 His-tRNA(CAC) + 10 His-tRNA(CAU) + 2 Ile-tRNA(AUA) + 6 Ile-tRNA(AUC) + 17 Ile-tRNA(AUU) + 6 Leu-tRNA(CUA) + Leu-tRNA(CUC) + 2 Leu-tRNA(CUG) + 7 Leu-tRNA(CUU) + 22 Leu-tRNA(UUA) + 19 Leu-tRNA(UUG) + 23 Lys-tRNA(AAA) + 16 Lys-tRNA(AAG) + Met1-tRNA(AUG1) + 4 Met2-tRNA(AUG) + 7 Phe-tRNA(UUC) + 11 Phe-tRNA(UUU) + 15 Pro-tRNA(CCA) + 2 Pro-tRNA(CCC) + 6 Pro-tRNA(CCU) + 5 Ser-tRNA(AGC) + 8 Ser-tRNA(UCA) + 8 Ser-tRNA(UCC) + 3 Ser-tRNA(UCG) + 8 Ser-tRNA(UCU) + 6 Thr-tRNA(ACA) + 4 Thr-tRNA(ACC) + 14 Thr-tRNA(ACU) + 6 Trp-tRNA(UGG) + 7 Tyr-tRNA(UAC) + 13 Tyr-tRNA(UAU) + 3 Val-tRNA(GUA) + Val-tRNA(GUC) + 6 Val-tRNA(GUG) + 17 Val-tRNA(GUU) + 5 Arg-tRNA(AGG) + Arg-tRNA(CGC) + Cys-tRNA(UGU) + 4 Ser-tRNA(AGU) + 2 Thr-tRNA(ACG) => 2146 H+ + 2146 phosphate + 1186 ADP + 960 GDP + 23 tRNA(AAA) + 5 tRNA(AAC) + 16 tRNA(AAG) + 8 tRNA(AAU) + 6 tRNA(ACA) + 4 tRNA(ACC) + 14 tRNA(ACU) + 10 tRNA(AGA) + 5 tRNA(AGC) + 2 tRNA(AUA) + 6 tRNA(AUC) + 4 tRNA(AUG) + tRNA(AUG1) + 17 tRNA(AUU) + 15 tRNA(CAA) + 3 tRNA(CAC) + 10 tRNA(CAU) + 15 tRNA(CCA) + 2 tRNA(CCC) + 6 tRNA(CCU) + 5 tRNA(CGU) + 6 tRNA(CUA) + tRNA(CUC) + 2 tRNA(CUG) + 7 tRNA(CUU) + 31 tRNA(GAA) + 5 tRNA(GAC) + 8 tRNA(GAG) + 14 tRNA(GAU) + 6 tRNA(GCA) + 12 tRNA(GCC) + 3 tRNA(GCG) + 20 tRNA(GCU) + 5 tRNA(GGC) + 2 tRNA(GGG) + 28 tRNA(GGU) + 3 tRNA(GUA) + tRNA(GUC) + 6 tRNA(GUG) + 17 tRNA(GUU) + 7 tRNA(UAC) + 13 tRNA(UAU) + 8 tRNA(UCA) + 8 tRNA(UCC) + 3 tRNA(UCG) + 8 tRNA(UCU) + 6 tRNA(UGG) + 22 tRNA(UUA) + 7 tRNA(UUC) + 19 tRNA(UUG) + 11 tRNA(UUU) + 2 tRNA(ACG) + 5 tRNA(AGG) + 4 tRNA(AGU) + tRNA(CGC) + tRNA(UGU) + YNR001C_peptide  (cytoplasm)
   Genes: Ribosome

12168. biosynthesis of YNR008W Peptide (YNR008W_translation)
   2764 H2O + 1440 ATP + 1324 GTP + 13 Ala-tRNA(GCA) + 7 Ala-tRNA(GCC) + 4 Ala-tRNA(GCG) + 10 Ala-tRNA(GCU) + 17 Arg-tRNA(AGA) + 7 Arg-tRNA(CGU) + 19 Asn-tRNA(AAC) + 22 Asn-tRNA(AAU) + 12 Asp-tRNA(GAC) + 32 Asp-tRNA(GAU) + 12 Gln-tRNA(CAA) + 10 Gln-tRNA(CAG) + 26 Glu-tRNA(GAA) + 15 Glu-tRNA(GAG) + 14 Gly-tRNA(GGC) + 7 Gly-tRNA(GGG) + 22 Gly-tRNA(GGU) + 9 His-tRNA(CAC) + 13 His-tRNA(CAU) + 6 Ile-tRNA(AUA) + 8 Ile-tRNA(AUC) + 23 Ile-tRNA(AUU) + 6 Leu-tRNA(CUA) + 8 Leu-tRNA(CUC) + 9 Leu-tRNA(CUG) + 7 Leu-tRNA(CUU) + 12 Leu-tRNA(UUA) + 13 Leu-tRNA(UUG) + 26 Lys-tRNA(AAA) + 13 Lys-tRNA(AAG) + Met1-tRNA(AUG1) + 21 Met2-tRNA(AUG) + 14 Phe-tRNA(UUC) + 17 Phe-tRNA(UUU) + 13 Pro-tRNA(CCA) + 3 Pro-tRNA(CCC) + 7 Pro-tRNA(CCU) + 11 Ser-tRNA(AGC) + 10 Ser-tRNA(UCA) + 4 Ser-tRNA(UCC) + 4 Ser-tRNA(UCG) + 12 Ser-tRNA(UCU) + 7 Thr-tRNA(ACA) + 4 Thr-tRNA(ACC) + 4 Thr-tRNA(ACU) + 16 Trp-tRNA(UGG) + 11 Tyr-tRNA(UAC) + 13 Tyr-tRNA(UAU) + 11 Val-tRNA(GUA) + 5 Val-tRNA(GUC) + 4 Val-tRNA(GUG) + 16 Val-tRNA(GUU) + 6 Arg-tRNA(AGG) + 2 Arg-tRNA(CGC) + Arg-tRNA(CGG) + Cys-tRNA(UGC) + 4 Cys-tRNA(UGU) + 11 Gly-tRNA(GGA) + 4 Pro-tRNA(CCG) + 10 Ser-tRNA(AGU) + 8 Thr-tRNA(ACG) + 4 Arg-tRNA(CGA) => 2764 H+ + 2764 phosphate + 1440 ADP + 1324 GDP + 26 tRNA(AAA) + 19 tRNA(AAC) + 13 tRNA(AAG) + 22 tRNA(AAU) + 7 tRNA(ACA) + 4 tRNA(ACC) + 4 tRNA(ACU) + 17 tRNA(AGA) + 11 tRNA(AGC) + 6 tRNA(AUA) + 8 tRNA(AUC) + 21 tRNA(AUG) + tRNA(AUG1) + 23 tRNA(AUU) + 12 tRNA(CAA) + 9 tRNA(CAC) + 10 tRNA(CAG) + 13 tRNA(CAU) + 13 tRNA(CCA) + 3 tRNA(CCC) + 7 tRNA(CCU) + 7 tRNA(CGU) + 6 tRNA(CUA) + 8 tRNA(CUC) + 9 tRNA(CUG) + 7 tRNA(CUU) + 26 tRNA(GAA) + 12 tRNA(GAC) + 15 tRNA(GAG) + 32 tRNA(GAU) + 13 tRNA(GCA) + 7 tRNA(GCC) + 4 tRNA(GCG) + 10 tRNA(GCU) + 14 tRNA(GGC) + 7 tRNA(GGG) + 22 tRNA(GGU) + 11 tRNA(GUA) + 5 tRNA(GUC) + 4 tRNA(GUG) + 16 tRNA(GUU) + 11 tRNA(UAC) + 13 tRNA(UAU) + 10 tRNA(UCA) + 4 tRNA(UCC) + 4 tRNA(UCG) + 12 tRNA(UCU) + 16 tRNA(UGG) + 12 tRNA(UUA) + 14 tRNA(UUC) + 13 tRNA(UUG) + 17 tRNA(UUU) + 8 tRNA(ACG) + 6 tRNA(AGG) + 10 tRNA(AGU) + 4 tRNA(CCG) + 2 tRNA(CGC) + tRNA(CGG) + 11 tRNA(GGA) + tRNA(UGC) + 4 tRNA(UGU) + 4 tRNA(CGA) + YNR008W_peptide  (cytoplasm)
   Genes: Ribosome

12169. biosynthesis of YNR012W Peptide (YNR012W_translation)
   2148 H2O + 1144 ATP + 1004 GTP + 10 Ala-tRNA(GCA) + 9 Ala-tRNA(GCC) + 4 Ala-tRNA(GCG) + 9 Ala-tRNA(GCU) + 13 Arg-tRNA(AGA) + 3 Arg-tRNA(CGU) + 10 Asn-tRNA(AAC) + 22 Asn-tRNA(AAU) + 9 Asp-tRNA(GAC) + 26 Asp-tRNA(GAU) + 11 Gln-tRNA(CAA) + 2 Gln-tRNA(CAG) + 16 Glu-tRNA(GAA) + 6 Glu-tRNA(GAG) + 6 Gly-tRNA(GGC) + 4 Gly-tRNA(GGG) + 14 Gly-tRNA(GGU) + 4 His-tRNA(CAC) + 8 His-tRNA(CAU) + 13 Ile-tRNA(AUA) + 17 Ile-tRNA(AUC) + 21 Ile-tRNA(AUU) + 4 Leu-tRNA(CUA) + 4 Leu-tRNA(CUG) + 6 Leu-tRNA(CUU) + 15 Leu-tRNA(UUA) + 19 Leu-tRNA(UUG) + 20 Lys-tRNA(AAA) + 14 Lys-tRNA(AAG) + Met1-tRNA(AUG1) + 11 Met2-tRNA(AUG) + 5 Phe-tRNA(UUC) + 15 Phe-tRNA(UUU) + 11 Pro-tRNA(CCA) + 4 Pro-tRNA(CCC) + 6 Pro-tRNA(CCU) + 4 Ser-tRNA(AGC) + 12 Ser-tRNA(UCA) + 5 Ser-tRNA(UCC) + 4 Ser-tRNA(UCG) + 7 Ser-tRNA(UCU) + 13 Thr-tRNA(ACA) + 3 Thr-tRNA(ACC) + 4 Thr-tRNA(ACU) + 5 Trp-tRNA(UGG) + 7 Tyr-tRNA(UAC) + 7 Tyr-tRNA(UAU) + 6 Val-tRNA(GUA) + 6 Val-tRNA(GUC) + 8 Val-tRNA(GUG) + 15 Val-tRNA(GUU) + 2 Arg-tRNA(AGG) + Arg-tRNA(CGC) + Arg-tRNA(CGG) + 4 Cys-tRNA(UGC) + 4 Cys-tRNA(UGU) + Gly-tRNA(GGA) + Pro-tRNA(CCG) + 3 Ser-tRNA(AGU) + 2 Thr-tRNA(ACG) + 4 Arg-tRNA(CGA) => 2148 H+ + 2148 phosphate + 1144 ADP + 1004 GDP + 20 tRNA(AAA) + 10 tRNA(AAC) + 14 tRNA(AAG) + 22 tRNA(AAU) + 13 tRNA(ACA) + 3 tRNA(ACC) + 4 tRNA(ACU) + 13 tRNA(AGA) + 4 tRNA(AGC) + 13 tRNA(AUA) + 17 tRNA(AUC) + 11 tRNA(AUG) + tRNA(AUG1) + 21 tRNA(AUU) + 11 tRNA(CAA) + 4 tRNA(CAC) + 2 tRNA(CAG) + 8 tRNA(CAU) + 11 tRNA(CCA) + 4 tRNA(CCC) + 6 tRNA(CCU) + 3 tRNA(CGU) + 4 tRNA(CUA) + 4 tRNA(CUG) + 6 tRNA(CUU) + 16 tRNA(GAA) + 9 tRNA(GAC) + 6 tRNA(GAG) + 26 tRNA(GAU) + 10 tRNA(GCA) + 9 tRNA(GCC) + 4 tRNA(GCG) + 9 tRNA(GCU) + 6 tRNA(GGC) + 4 tRNA(GGG) + 14 tRNA(GGU) + 6 tRNA(GUA) + 6 tRNA(GUC) + 8 tRNA(GUG) + 15 tRNA(GUU) + 7 tRNA(UAC) + 7 tRNA(UAU) + 12 tRNA(UCA) + 5 tRNA(UCC) + 4 tRNA(UCG) + 7 tRNA(UCU) + 5 tRNA(UGG) + 15 tRNA(UUA) + 5 tRNA(UUC) + 19 tRNA(UUG) + 15 tRNA(UUU) + 2 tRNA(ACG) + 2 tRNA(AGG) + 3 tRNA(AGU) + tRNA(CCG) + tRNA(CGC) + tRNA(CGG) + tRNA(GGA) + 4 tRNA(UGC) + 4 tRNA(UGU) + 4 tRNA(CGA) + YNR012W_peptide  (cytoplasm)
   Genes: Ribosome

12170. YNR012W folding (YNR012W_folding_cytoplasm)
   YNR012W_peptide => YNR012W_folding  (cytoplasm)

12171. YNR012W Misfolding (YNR012W_misfolding_cytoplasm)
   YNR012W_folding => YNR012W_misfolding  (cytoplasm)

12172. YNR012W refolding (YNR012W_refolding_cytoplasm)
   YNR012W_misfolding => YNR012W_folding  (cytoplasm)

12173. YNR012W complex formation from its foldings (YNR012W_complex_formation_cytoplasm)
   YNR012W_folding => YNR012W_complex  (cytoplasm)

12174. YNR012W complex degradation_cytoplasm (YNR012W_complex_degradation_cytoplasm)
   YNR012W_complex => YNR012W_subunit  (cytoplasm)

12175. degradation of YNR012W Peptide (YNR012W_subunit_degradation)
   651 H2O + 651 ATP + YNR012W_subunit => 651 H+ + 651 phosphate + 22 L-glutamate + 12 L-methionine + 32 L-alanine + 13 L-glutamine + 651 ADP + 35 L-aspartate + 25 L-glycine + 24 L-arginine + 32 L-asparagine + 35 L-serine + 8 L-cysteine + 12 L-histidine + 51 L-isoleucine + 22 L-proline + 22 L-threonine + 5 L-tryptophan + 14 L-tyrosine + 48 L-leucine + 34 L-lysine + 20 L-phenylalanine + 35 L-valine  (cytoplasm)
   Genes: Proteasome

12176. YNR012W Misfolding degradation (YNR012W_degradation_misfolding_cytoplasm)
   YNR012W_misfolding => YNR012W_subunit  (cytoplasm)

12177. biosynthesis of YNR013C Peptide (YNR013C_translation)
   3618 H2O + 1828 ATP + 1790 GTP + 11 Ala-tRNA(GCA) + 25 Ala-tRNA(GCC) + 5 Ala-tRNA(GCG) + 15 Ala-tRNA(GCU) + 12 Arg-tRNA(AGA) + 5 Arg-tRNA(CGU) + 32 Asn-tRNA(AAC) + 23 Asn-tRNA(AAU) + 14 Asp-tRNA(GAC) + 21 Asp-tRNA(GAU) + 26 Gln-tRNA(CAA) + 15 Gln-tRNA(CAG) + 20 Glu-tRNA(GAA) + 10 Glu-tRNA(GAG) + 5 Gly-tRNA(GGC) + 2 Gly-tRNA(GGG) + 27 Gly-tRNA(GGU) + 4 His-tRNA(CAC) + 16 His-tRNA(CAU) + 12 Ile-tRNA(AUA) + 33 Ile-tRNA(AUC) + 31 Ile-tRNA(AUU) + 12 Leu-tRNA(CUA) + 6 Leu-tRNA(CUC) + 15 Leu-tRNA(CUG) + 17 Leu-tRNA(CUU) + 22 Leu-tRNA(UUA) + 33 Leu-tRNA(UUG) + 16 Lys-tRNA(AAA) + 27 Lys-tRNA(AAG) + Met1-tRNA(AUG1) + 29 Met2-tRNA(AUG) + 23 Phe-tRNA(UUC) + 24 Phe-tRNA(UUU) + 17 Pro-tRNA(CCA) + 9 Pro-tRNA(CCC) + 15 Pro-tRNA(CCU) + 4 Ser-tRNA(AGC) + 13 Ser-tRNA(UCA) + 26 Ser-tRNA(UCC) + 10 Ser-tRNA(UCG) + 32 Ser-tRNA(UCU) + 12 Thr-tRNA(ACA) + 17 Thr-tRNA(ACC) + 16 Thr-tRNA(ACU) + 13 Trp-tRNA(UGG) + 9 Tyr-tRNA(UAC) + 11 Tyr-tRNA(UAU) + 10 Val-tRNA(GUA) + 12 Val-tRNA(GUC) + 13 Val-tRNA(GUG) + 20 Val-tRNA(GUU) + 4 Arg-tRNA(AGG) + 2 Arg-tRNA(CGC) + 5 Cys-tRNA(UGC) + 5 Cys-tRNA(UGU) + 3 Gly-tRNA(GGA) + Pro-tRNA(CCG) + 12 Ser-tRNA(AGU) + 12 Thr-tRNA(ACG) + 2 Arg-tRNA(CGA) => 3618 H+ + 3618 phosphate + 1828 ADP + 1790 GDP + 16 tRNA(AAA) + 32 tRNA(AAC) + 27 tRNA(AAG) + 23 tRNA(AAU) + 12 tRNA(ACA) + 17 tRNA(ACC) + 16 tRNA(ACU) + 12 tRNA(AGA) + 4 tRNA(AGC) + 12 tRNA(AUA) + 33 tRNA(AUC) + 29 tRNA(AUG) + tRNA(AUG1) + 31 tRNA(AUU) + 26 tRNA(CAA) + 4 tRNA(CAC) + 15 tRNA(CAG) + 16 tRNA(CAU) + 17 tRNA(CCA) + 9 tRNA(CCC) + 15 tRNA(CCU) + 5 tRNA(CGU) + 12 tRNA(CUA) + 6 tRNA(CUC) + 15 tRNA(CUG) + 17 tRNA(CUU) + 20 tRNA(GAA) + 14 tRNA(GAC) + 10 tRNA(GAG) + 21 tRNA(GAU) + 11 tRNA(GCA) + 25 tRNA(GCC) + 5 tRNA(GCG) + 15 tRNA(GCU) + 5 tRNA(GGC) + 2 tRNA(GGG) + 27 tRNA(GGU) + 10 tRNA(GUA) + 12 tRNA(GUC) + 13 tRNA(GUG) + 20 tRNA(GUU) + 9 tRNA(UAC) + 11 tRNA(UAU) + 13 tRNA(UCA) + 26 tRNA(UCC) + 10 tRNA(UCG) + 32 tRNA(UCU) + 13 tRNA(UGG) + 22 tRNA(UUA) + 23 tRNA(UUC) + 33 tRNA(UUG) + 24 tRNA(UUU) + 12 tRNA(ACG) + 4 tRNA(AGG) + 12 tRNA(AGU) + tRNA(CCG) + 2 tRNA(CGC) + 3 tRNA(GGA) + 5 tRNA(UGC) + 5 tRNA(UGU) + 2 tRNA(CGA) + YNR013C_peptide  (cytoplasm)
   Genes: Ribosome

12178. YNR013C folding (YNR013C_folding_cytoplasm)
   YNR013C_peptide => YNR013C_folding  (cytoplasm)

12179. YNR013C Misfolding (YNR013C_misfolding_cytoplasm)
   YNR013C_folding => YNR013C_misfolding  (cytoplasm)

12180. YNR013C refolding (YNR013C_refolding_cytoplasm)
   YNR013C_misfolding => YNR013C_folding  (cytoplasm)

12181. YNR013C complex formation from its foldings (YNR013C_complex_formation_cytoplasm)
   YNR013C_folding => YNR013C_complex  (cytoplasm)

12182. YNR013C complex degradation_cytoplasm (YNR013C_complex_degradation_cytoplasm)
   YNR013C_complex => YNR013C_subunit  (cytoplasm)

12183. degradation of YNR013C Peptide (YNR013C_subunit_degradation)
   1162 H2O + 1162 ATP + YNR013C_subunit => 1162 H+ + 1162 phosphate + 30 L-glutamate + 30 L-methionine + 56 L-alanine + 41 L-glutamine + 1162 ADP + 35 L-aspartate + 37 L-glycine + 25 L-arginine + 55 L-asparagine + 97 L-serine + 10 L-cysteine + 20 L-histidine + 76 L-isoleucine + 42 L-proline + 57 L-threonine + 13 L-tryptophan + 20 L-tyrosine + 105 L-leucine + 43 L-lysine + 47 L-phenylalanine + 55 L-valine  (cytoplasm)
   Genes: Proteasome

12184. YNR013C Misfolding degradation (YNR013C_degradation_misfolding_cytoplasm)
   YNR013C_misfolding => YNR013C_subunit  (cytoplasm)

12185. biosynthesis of YNR016C Peptide (YNR016C_translation)
   10331 H2O + 5863 ATP + 4468 GTP + 30 Ala-tRNA(GCA) + 46 Ala-tRNA(GCC) + 6 Ala-tRNA(GCG) + 75 Ala-tRNA(GCU) + 68 Arg-tRNA(AGA) + 40 Arg-tRNA(CGU) + 55 Asn-tRNA(AAC) + 47 Asn-tRNA(AAU) + 41 Asp-tRNA(GAC) + 82 Asp-tRNA(GAU) + 66 Gln-tRNA(CAA) + 14 Gln-tRNA(CAG) + 146 Glu-tRNA(GAA) + 27 Glu-tRNA(GAG) + 15 Gly-tRNA(GGC) + 6 Gly-tRNA(GGG) + 115 Gly-tRNA(GGU) + 19 His-tRNA(CAC) + 34 His-tRNA(CAU) + 11 Ile-tRNA(AUA) + 64 Ile-tRNA(AUC) + 86 Ile-tRNA(AUU) + 25 Leu-tRNA(CUA) + 2 Leu-tRNA(CUC) + 19 Leu-tRNA(CUG) + 8 Leu-tRNA(CUU) + 53 Leu-tRNA(UUA) + 92 Leu-tRNA(UUG) + 66 Lys-tRNA(AAA) + 71 Lys-tRNA(AAG) + Met1-tRNA(AUG1) + 49 Met2-tRNA(AUG) + 58 Phe-tRNA(UUC) + 34 Phe-tRNA(UUU) + 62 Pro-tRNA(CCA) + 2 Pro-tRNA(CCC) + 37 Pro-tRNA(CCU) + 5 Ser-tRNA(AGC) + 24 Ser-tRNA(UCA) + 35 Ser-tRNA(UCC) + 9 Ser-tRNA(UCG) + 69 Ser-tRNA(UCU) + 27 Thr-tRNA(ACA) + 30 Thr-tRNA(ACC) + 51 Thr-tRNA(ACU) + 24 Trp-tRNA(UGG) + 31 Tyr-tRNA(UAC) + 37 Tyr-tRNA(UAU) + 15 Val-tRNA(GUA) + 40 Val-tRNA(GUC) + 19 Val-tRNA(GUG) + 83 Val-tRNA(GUU) + 11 Arg-tRNA(AGG) + 3 Arg-tRNA(CGC) + 2 Cys-tRNA(UGC) + 10 Cys-tRNA(UGU) + 13 Gly-tRNA(GGA) + 4 Pro-tRNA(CCG) + 14 Ser-tRNA(AGU) + 5 Thr-tRNA(ACG) => 10331 H+ + 10331 phosphate + 5863 ADP + 4468 GDP + 66 tRNA(AAA) + 55 tRNA(AAC) + 71 tRNA(AAG) + 47 tRNA(AAU) + 27 tRNA(ACA) + 30 tRNA(ACC) + 51 tRNA(ACU) + 68 tRNA(AGA) + 5 tRNA(AGC) + 11 tRNA(AUA) + 64 tRNA(AUC) + 49 tRNA(AUG) + tRNA(AUG1) + 86 tRNA(AUU) + 66 tRNA(CAA) + 19 tRNA(CAC) + 14 tRNA(CAG) + 34 tRNA(CAU) + 62 tRNA(CCA) + 2 tRNA(CCC) + 37 tRNA(CCU) + 40 tRNA(CGU) + 25 tRNA(CUA) + 2 tRNA(CUC) + 19 tRNA(CUG) + 8 tRNA(CUU) + 146 tRNA(GAA) + 41 tRNA(GAC) + 27 tRNA(GAG) + 82 tRNA(GAU) + 30 tRNA(GCA) + 46 tRNA(GCC) + 6 tRNA(GCG) + 75 tRNA(GCU) + 15 tRNA(GGC) + 6 tRNA(GGG) + 115 tRNA(GGU) + 15 tRNA(GUA) + 40 tRNA(GUC) + 19 tRNA(GUG) + 83 tRNA(GUU) + 31 tRNA(UAC) + 37 tRNA(UAU) + 24 tRNA(UCA) + 35 tRNA(UCC) + 9 tRNA(UCG) + 69 tRNA(UCU) + 24 tRNA(UGG) + 53 tRNA(UUA) + 58 tRNA(UUC) + 92 tRNA(UUG) + 34 tRNA(UUU) + 5 tRNA(ACG) + 11 tRNA(AGG) + 14 tRNA(AGU) + 4 tRNA(CCG) + 3 tRNA(CGC) + 13 tRNA(GGA) + 2 tRNA(UGC) + 10 tRNA(UGU) + YNR016C_peptide  (cytoplasm)
   Genes: Ribosome

12186. YNR016C folding (YNR016C_folding_cytoplasm)
   YNR016C_peptide => YNR016C_folding  (cytoplasm)

12187. YNR016C Misfolding (YNR016C_misfolding_cytoplasm)
   YNR016C_folding => YNR016C_misfolding  (cytoplasm)

12188. YNR016C refolding (YNR016C_refolding_cytoplasm)
   YNR016C_misfolding => YNR016C_folding  (cytoplasm)

12189. YNR016C Misfolding degradation (YNR016C_degradation_misfolding_cytoplasm)
   YNR016C_misfolding => YNR016C_subunit  (cytoplasm)

12190. biosynthesis of YNR019W Peptide (YNR019W_translation)
   2625 H2O + 1339 ATP + 1286 GTP + 10 Ala-tRNA(GCA) + 12 Ala-tRNA(GCC) + 2 Ala-tRNA(GCG) + 13 Ala-tRNA(GCU) + 12 Arg-tRNA(AGA) + 13 Asn-tRNA(AAC) + 15 Asn-tRNA(AAU) + 12 Asp-tRNA(GAC) + 17 Asp-tRNA(GAU) + 13 Gln-tRNA(CAA) + 3 Gln-tRNA(CAG) + 20 Glu-tRNA(GAA) + 13 Glu-tRNA(GAG) + 9 Gly-tRNA(GGC) + 7 Gly-tRNA(GGG) + 8 Gly-tRNA(GGU) + 6 His-tRNA(CAC) + 8 His-tRNA(CAU) + 11 Ile-tRNA(AUA) + 20 Ile-tRNA(AUC) + 14 Ile-tRNA(AUU) + 8 Leu-tRNA(CUA) + 4 Leu-tRNA(CUC) + 3 Leu-tRNA(CUG) + 4 Leu-tRNA(CUU) + 19 Leu-tRNA(UUA) + 26 Leu-tRNA(UUG) + 20 Lys-tRNA(AAA) + 21 Lys-tRNA(AAG) + Met1-tRNA(AUG1) + 24 Met2-tRNA(AUG) + 29 Phe-tRNA(UUC) + 21 Phe-tRNA(UUU) + 12 Pro-tRNA(CCA) + 3 Pro-tRNA(CCC) + 2 Pro-tRNA(CCU) + 10 Ser-tRNA(AGC) + 10 Ser-tRNA(UCA) + 11 Ser-tRNA(UCC) + 2 Ser-tRNA(UCG) + 8 Ser-tRNA(UCU) + 9 Thr-tRNA(ACA) + 17 Thr-tRNA(ACC) + 16 Thr-tRNA(ACU) + 16 Trp-tRNA(UGG) + 15 Tyr-tRNA(UAC) + 13 Tyr-tRNA(UAU) + 6 Val-tRNA(GUA) + 9 Val-tRNA(GUC) + 13 Val-tRNA(GUG) + 14 Val-tRNA(GUU) + 5 Arg-tRNA(AGG) + 4 Arg-tRNA(CGC) + Arg-tRNA(CGG) + 3 Cys-tRNA(UGC) + 5 Cys-tRNA(UGU) + 7 Gly-tRNA(GGA) + 10 Ser-tRNA(AGU) + 3 Thr-tRNA(ACG) => 2625 H+ + 2625 phosphate + 1339 ADP + 1286 GDP + 20 tRNA(AAA) + 13 tRNA(AAC) + 21 tRNA(AAG) + 15 tRNA(AAU) + 9 tRNA(ACA) + 17 tRNA(ACC) + 16 tRNA(ACU) + 12 tRNA(AGA) + 10 tRNA(AGC) + 11 tRNA(AUA) + 20 tRNA(AUC) + 24 tRNA(AUG) + tRNA(AUG1) + 14 tRNA(AUU) + 13 tRNA(CAA) + 6 tRNA(CAC) + 3 tRNA(CAG) + 8 tRNA(CAU) + 12 tRNA(CCA) + 3 tRNA(CCC) + 2 tRNA(CCU) + 8 tRNA(CUA) + 4 tRNA(CUC) + 3 tRNA(CUG) + 4 tRNA(CUU) + 20 tRNA(GAA) + 12 tRNA(GAC) + 13 tRNA(GAG) + 17 tRNA(GAU) + 10 tRNA(GCA) + 12 tRNA(GCC) + 2 tRNA(GCG) + 13 tRNA(GCU) + 9 tRNA(GGC) + 7 tRNA(GGG) + 8 tRNA(GGU) + 6 tRNA(GUA) + 9 tRNA(GUC) + 13 tRNA(GUG) + 14 tRNA(GUU) + 15 tRNA(UAC) + 13 tRNA(UAU) + 10 tRNA(UCA) + 11 tRNA(UCC) + 2 tRNA(UCG) + 8 tRNA(UCU) + 16 tRNA(UGG) + 19 tRNA(UUA) + 29 tRNA(UUC) + 26 tRNA(UUG) + 21 tRNA(UUU) + 3 tRNA(ACG) + 5 tRNA(AGG) + 10 tRNA(AGU) + 4 tRNA(CGC) + tRNA(CGG) + 7 tRNA(GGA) + 3 tRNA(UGC) + 5 tRNA(UGU) + YNR019W_peptide  (cytoplasm)
   Genes: Ribosome

12191. biosynthesis of YNR033W Peptide (YNR033W_translation)
   3157 H2O + 1581 ATP + 1576 GTP + 11 Ala-tRNA(GCA) + 10 Ala-tRNA(GCC) + 2 Ala-tRNA(GCG) + 9 Ala-tRNA(GCU) + 9 Arg-tRNA(AGA) + 3 Arg-tRNA(CGU) + 19 Asn-tRNA(AAC) + 21 Asn-tRNA(AAU) + 16 Asp-tRNA(GAC) + 32 Asp-tRNA(GAU) + 26 Gln-tRNA(CAA) + 10 Gln-tRNA(CAG) + 27 Glu-tRNA(GAA) + 22 Glu-tRNA(GAG) + 11 Gly-tRNA(GGC) + 8 Gly-tRNA(GGG) + 18 Gly-tRNA(GGU) + 5 His-tRNA(CAC) + 12 His-tRNA(CAU) + 18 Ile-tRNA(AUA) + 12 Ile-tRNA(AUC) + 24 Ile-tRNA(AUU) + 10 Leu-tRNA(CUA) + 4 Leu-tRNA(CUC) + 6 Leu-tRNA(CUG) + 18 Leu-tRNA(CUU) + 14 Leu-tRNA(UUA) + 24 Leu-tRNA(UUG) + 23 Lys-tRNA(AAA) + 33 Lys-tRNA(AAG) + Met1-tRNA(AUG1) + 18 Met2-tRNA(AUG) + 14 Phe-tRNA(UUC) + 20 Phe-tRNA(UUU) + 12 Pro-tRNA(CCA) + 11 Pro-tRNA(CCC) + 6 Pro-tRNA(CCU) + 6 Ser-tRNA(AGC) + 9 Ser-tRNA(UCA) + 12 Ser-tRNA(UCC) + 2 Ser-tRNA(UCG) + 18 Ser-tRNA(UCU) + 14 Thr-tRNA(ACA) + 9 Thr-tRNA(ACC) + 11 Thr-tRNA(ACU) + 11 Trp-tRNA(UGG) + 13 Tyr-tRNA(UAC) + 15 Tyr-tRNA(UAU) + 9 Val-tRNA(GUA) + 13 Val-tRNA(GUC) + 13 Val-tRNA(GUG) + 17 Val-tRNA(GUU) + 6 Arg-tRNA(AGG) + Arg-tRNA(CGC) + Arg-tRNA(CGG) + 7 Cys-tRNA(UGC) + 9 Cys-tRNA(UGU) + 16 Gly-tRNA(GGA) + 8 Pro-tRNA(CCG) + 13 Ser-tRNA(AGU) + 12 Thr-tRNA(ACG) + 3 Arg-tRNA(CGA) => 3157 H+ + 3157 phosphate + 1581 ADP + 1576 GDP + 23 tRNA(AAA) + 19 tRNA(AAC) + 33 tRNA(AAG) + 21 tRNA(AAU) + 14 tRNA(ACA) + 9 tRNA(ACC) + 11 tRNA(ACU) + 9 tRNA(AGA) + 6 tRNA(AGC) + 18 tRNA(AUA) + 12 tRNA(AUC) + 18 tRNA(AUG) + tRNA(AUG1) + 24 tRNA(AUU) + 26 tRNA(CAA) + 5 tRNA(CAC) + 10 tRNA(CAG) + 12 tRNA(CAU) + 12 tRNA(CCA) + 11 tRNA(CCC) + 6 tRNA(CCU) + 3 tRNA(CGU) + 10 tRNA(CUA) + 4 tRNA(CUC) + 6 tRNA(CUG) + 18 tRNA(CUU) + 27 tRNA(GAA) + 16 tRNA(GAC) + 22 tRNA(GAG) + 32 tRNA(GAU) + 11 tRNA(GCA) + 10 tRNA(GCC) + 2 tRNA(GCG) + 9 tRNA(GCU) + 11 tRNA(GGC) + 8 tRNA(GGG) + 18 tRNA(GGU) + 9 tRNA(GUA) + 13 tRNA(GUC) + 13 tRNA(GUG) + 17 tRNA(GUU) + 13 tRNA(UAC) + 15 tRNA(UAU) + 9 tRNA(UCA) + 12 tRNA(UCC) + 2 tRNA(UCG) + 18 tRNA(UCU) + 11 tRNA(UGG) + 14 tRNA(UUA) + 14 tRNA(UUC) + 24 tRNA(UUG) + 20 tRNA(UUU) + 12 tRNA(ACG) + 6 tRNA(AGG) + 13 tRNA(AGU) + 8 tRNA(CCG) + tRNA(CGC) + tRNA(CGG) + 16 tRNA(GGA) + 7 tRNA(UGC) + 9 tRNA(UGU) + 3 tRNA(CGA) + YNR033W_peptide  (cytoplasm)
   Genes: Ribosome

12192. YNR033W folding (YNR033W_folding_cytoplasm)
   YNR033W_peptide => YNR033W_folding  (cytoplasm)

12193. YNR033W Misfolding (YNR033W_misfolding_cytoplasm)
   YNR033W_folding => YNR033W_misfolding  (cytoplasm)

12194. YNR033W refolding (YNR033W_refolding_cytoplasm)
   YNR033W_misfolding => YNR033W_folding  (cytoplasm)

12195. YNR033W complex formation from its foldings (YNR033W_complex_formation_cytoplasm)
   YNR033W_folding => YNR033W_complex  (cytoplasm)

12196. YNR033W complex degradation_cytoplasm (YNR033W_complex_degradation_cytoplasm)
   YNR033W_complex => YNR033W_subunit  (cytoplasm)

12197. degradation of YNR033W Peptide (YNR033W_subunit_degradation)
   1023 H2O + 1023 ATP + YNR033W_subunit => 1023 H+ + 1023 phosphate + 49 L-glutamate + 19 L-methionine + 32 L-alanine + 36 L-glutamine + 1023 ADP + 48 L-aspartate + 53 L-glycine + 23 L-arginine + 40 L-asparagine + 60 L-serine + 16 L-cysteine + 17 L-histidine + 54 L-isoleucine + 37 L-proline + 46 L-threonine + 11 L-tryptophan + 28 L-tyrosine + 76 L-leucine + 56 L-lysine + 34 L-phenylalanine + 52 L-valine  (cytoplasm)
   Genes: Proteasome

12198. YNR033W Misfolding degradation (YNR033W_degradation_misfolding_cytoplasm)
   YNR033W_misfolding => YNR033W_subunit  (cytoplasm)

12199. biosynthesis of YNR041C Peptide (YNR041C_translation)
   1526 H2O + 780 ATP + 746 GTP + 11 Ala-tRNA(GCA) + 6 Ala-tRNA(GCC) + 5 Ala-tRNA(GCG) + 11 Ala-tRNA(GCU) + 11 Arg-tRNA(AGA) + Arg-tRNA(CGU) + 4 Asn-tRNA(AAC) + 4 Asn-tRNA(AAU) + 3 Asp-tRNA(GAC) + 7 Asp-tRNA(GAU) + 5 Gln-tRNA(CAA) + 3 Gln-tRNA(CAG) + 3 Glu-tRNA(GAA) + 4 Glu-tRNA(GAG) + 7 Gly-tRNA(GGC) + 6 Gly-tRNA(GGG) + 10 Gly-tRNA(GGU) + His-tRNA(CAC) + 5 Ile-tRNA(AUA) + 10 Ile-tRNA(AUC) + 7 Ile-tRNA(AUU) + 5 Leu-tRNA(CUA) + Leu-tRNA(CUC) + 8 Leu-tRNA(CUG) + 7 Leu-tRNA(CUU) + 8 Leu-tRNA(UUA) + 19 Leu-tRNA(UUG) + 7 Lys-tRNA(AAA) + 13 Lys-tRNA(AAG) + Met1-tRNA(AUG1) + 14 Met2-tRNA(AUG) + 9 Phe-tRNA(UUC) + 10 Phe-tRNA(UUU) + Pro-tRNA(CCA) + 3 Pro-tRNA(CCC) + 13 Pro-tRNA(CCU) + 8 Ser-tRNA(AGC) + Ser-tRNA(UCA) + 10 Ser-tRNA(UCC) + 3 Ser-tRNA(UCG) + 9 Ser-tRNA(UCU) + 5 Thr-tRNA(ACA) + 4 Thr-tRNA(ACC) + 3 Thr-tRNA(ACU) + 12 Trp-tRNA(UGG) + 9 Tyr-tRNA(UAC) + 6 Tyr-tRNA(UAU) + 4 Val-tRNA(GUA) + 4 Val-tRNA(GUC) + 6 Val-tRNA(GUG) + 6 Val-tRNA(GUU) + 4 Arg-tRNA(AGG) + Arg-tRNA(CGC) + 3 Arg-tRNA(CGG) + 3 Cys-tRNA(UGC) + 3 Cys-tRNA(UGU) + 12 Gly-tRNA(GGA) + 2 Pro-tRNA(CCG) + 5 Ser-tRNA(AGU) + 5 Thr-tRNA(ACG) + Arg-tRNA(CGA) => 1526 H+ + 1526 phosphate + 780 ADP + 746 GDP + 7 tRNA(AAA) + 4 tRNA(AAC) + 13 tRNA(AAG) + 4 tRNA(AAU) + 5 tRNA(ACA) + 4 tRNA(ACC) + 3 tRNA(ACU) + 11 tRNA(AGA) + 8 tRNA(AGC) + 5 tRNA(AUA) + 10 tRNA(AUC) + 14 tRNA(AUG) + tRNA(AUG1) + 7 tRNA(AUU) + 5 tRNA(CAA) + tRNA(CAC) + 3 tRNA(CAG) + tRNA(CCA) + 3 tRNA(CCC) + 13 tRNA(CCU) + tRNA(CGU) + 5 tRNA(CUA) + tRNA(CUC) + 8 tRNA(CUG) + 7 tRNA(CUU) + 3 tRNA(GAA) + 3 tRNA(GAC) + 4 tRNA(GAG) + 7 tRNA(GAU) + 11 tRNA(GCA) + 6 tRNA(GCC) + 5 tRNA(GCG) + 11 tRNA(GCU) + 7 tRNA(GGC) + 6 tRNA(GGG) + 10 tRNA(GGU) + 4 tRNA(GUA) + 4 tRNA(GUC) + 6 tRNA(GUG) + 6 tRNA(GUU) + 9 tRNA(UAC) + 6 tRNA(UAU) + tRNA(UCA) + 10 tRNA(UCC) + 3 tRNA(UCG) + 9 tRNA(UCU) + 12 tRNA(UGG) + 8 tRNA(UUA) + 9 tRNA(UUC) + 19 tRNA(UUG) + 10 tRNA(UUU) + 5 tRNA(ACG) + 4 tRNA(AGG) + 5 tRNA(AGU) + 2 tRNA(CCG) + tRNA(CGC) + 3 tRNA(CGG) + 12 tRNA(GGA) + 3 tRNA(UGC) + 3 tRNA(UGU) + tRNA(CGA) + YNR041C_peptide  (cytoplasm)
   Genes: Ribosome

12200. biosynthesis of YNR043W Peptide (YNR043W_translation)
   1611 H2O + 817 ATP + 794 GTP + 17 Ala-tRNA(GCA) + 6 Ala-tRNA(GCC) + Ala-tRNA(GCG) + 13 Ala-tRNA(GCU) + 9 Arg-tRNA(AGA) + 3 Arg-tRNA(CGU) + 6 Asn-tRNA(AAC) + 10 Asn-tRNA(AAU) + 12 Asp-tRNA(GAC) + 10 Asp-tRNA(GAU) + 11 Gln-tRNA(CAA) + 5 Gln-tRNA(CAG) + 22 Glu-tRNA(GAA) + 5 Glu-tRNA(GAG) + 4 Gly-tRNA(GGC) + 2 Gly-tRNA(GGG) + 7 Gly-tRNA(GGU) + 3 His-tRNA(CAC) + 4 His-tRNA(CAU) + 4 Ile-tRNA(AUA) + 7 Ile-tRNA(AUC) + 8 Ile-tRNA(AUU) + 4 Leu-tRNA(CUA) + 3 Leu-tRNA(CUC) + 2 Leu-tRNA(CUG) + 3 Leu-tRNA(CUU) + 9 Leu-tRNA(UUA) + 13 Leu-tRNA(UUG) + 11 Lys-tRNA(AAA) + 14 Lys-tRNA(AAG) + Met1-tRNA(AUG1) + 9 Met2-tRNA(AUG) + 5 Phe-tRNA(UUC) + 15 Phe-tRNA(UUU) + 7 Pro-tRNA(CCA) + 3 Pro-tRNA(CCC) + 5 Pro-tRNA(CCU) + 3 Ser-tRNA(AGC) + 7 Ser-tRNA(UCA) + 10 Ser-tRNA(UCC) + 5 Ser-tRNA(UCG) + 11 Ser-tRNA(UCU) + 7 Thr-tRNA(ACA) + 9 Thr-tRNA(ACC) + 12 Thr-tRNA(ACU) + 7 Trp-tRNA(UGG) + 8 Tyr-tRNA(UAC) + 2 Tyr-tRNA(UAU) + 2 Val-tRNA(GUA) + 8 Val-tRNA(GUC) + 6 Val-tRNA(GUG) + 7 Val-tRNA(GUU) + Arg-tRNA(AGG) + 3 Arg-tRNA(CGC) + Cys-tRNA(UGC) + 4 Cys-tRNA(UGU) + 5 Gly-tRNA(GGA) + 2 Ser-tRNA(AGU) + 3 Thr-tRNA(ACG) => 1611 H+ + 1611 phosphate + 817 ADP + 794 GDP + 11 tRNA(AAA) + 6 tRNA(AAC) + 14 tRNA(AAG) + 10 tRNA(AAU) + 7 tRNA(ACA) + 9 tRNA(ACC) + 12 tRNA(ACU) + 9 tRNA(AGA) + 3 tRNA(AGC) + 4 tRNA(AUA) + 7 tRNA(AUC) + 9 tRNA(AUG) + tRNA(AUG1) + 8 tRNA(AUU) + 11 tRNA(CAA) + 3 tRNA(CAC) + 5 tRNA(CAG) + 4 tRNA(CAU) + 7 tRNA(CCA) + 3 tRNA(CCC) + 5 tRNA(CCU) + 3 tRNA(CGU) + 4 tRNA(CUA) + 3 tRNA(CUC) + 2 tRNA(CUG) + 3 tRNA(CUU) + 22 tRNA(GAA) + 12 tRNA(GAC) + 5 tRNA(GAG) + 10 tRNA(GAU) + 17 tRNA(GCA) + 6 tRNA(GCC) + tRNA(GCG) + 13 tRNA(GCU) + 4 tRNA(GGC) + 2 tRNA(GGG) + 7 tRNA(GGU) + 2 tRNA(GUA) + 8 tRNA(GUC) + 6 tRNA(GUG) + 7 tRNA(GUU) + 8 tRNA(UAC) + 2 tRNA(UAU) + 7 tRNA(UCA) + 10 tRNA(UCC) + 5 tRNA(UCG) + 11 tRNA(UCU) + 7 tRNA(UGG) + 9 tRNA(UUA) + 5 tRNA(UUC) + 13 tRNA(UUG) + 15 tRNA(UUU) + 3 tRNA(ACG) + tRNA(AGG) + 2 tRNA(AGU) + 3 tRNA(CGC) + 5 tRNA(GGA) + tRNA(UGC) + 4 tRNA(UGU) + YNR043W_peptide  (cytoplasm)
   Genes: Ribosome

12201. YNR043W folding (YNR043W_folding_cytoplasm)
   YNR043W_peptide => YNR043W_folding  (cytoplasm)

12202. YNR043W Misfolding (YNR043W_misfolding_cytoplasm)
   YNR043W_folding => YNR043W_misfolding  (cytoplasm)

12203. YNR043W refolding (YNR043W_refolding_cytoplasm)
   YNR043W_misfolding => YNR043W_folding  (cytoplasm)

12204. YNR043W complex formation from its foldings (YNR043W_complex_formation_cytoplasm)
   2 YNR043W_folding => YNR043W_complex  (cytoplasm)

12205. YNR043W complex degradation_cytoplasm (YNR043W_complex_degradation_cytoplasm)
   YNR043W_complex => 2 YNR043W_subunit  (cytoplasm)

12206. degradation of YNR043W Peptide (YNR043W_subunit_degradation)
   514 H2O + 514 ATP + YNR043W_subunit => 514 H+ + 514 phosphate + 27 L-glutamate + 10 L-methionine + 37 L-alanine + 16 L-glutamine + 514 ADP + 22 L-aspartate + 18 L-glycine + 16 L-arginine + 16 L-asparagine + 38 L-serine + 5 L-cysteine + 7 L-histidine + 19 L-isoleucine + 15 L-proline + 31 L-threonine + 7 L-tryptophan + 10 L-tyrosine + 34 L-leucine + 25 L-lysine + 20 L-phenylalanine + 23 L-valine  (cytoplasm)
   Genes: Proteasome

12207. YNR043W Misfolding degradation (YNR043W_degradation_misfolding_cytoplasm)
   YNR043W_misfolding => YNR043W_subunit  (cytoplasm)

12208. biosynthesis of YNR050C Peptide (YNR050C_translation)
   1837 H2O + 943 ATP + 894 GTP + 9 Ala-tRNA(GCA) + 11 Ala-tRNA(GCC) + 3 Ala-tRNA(GCG) + 18 Ala-tRNA(GCU) + 14 Arg-tRNA(AGA) + Arg-tRNA(CGU) + 6 Asn-tRNA(AAC) + 9 Asn-tRNA(AAU) + 16 Asp-tRNA(GAC) + 20 Asp-tRNA(GAU) + 6 Gln-tRNA(CAA) + 24 Glu-tRNA(GAA) + Glu-tRNA(GAG) + 3 Gly-tRNA(GGC) + 2 Gly-tRNA(GGG) + 20 Gly-tRNA(GGU) + 3 His-tRNA(CAC) + 2 His-tRNA(CAU) + 14 Ile-tRNA(AUC) + 14 Ile-tRNA(AUU) + 10 Leu-tRNA(CUA) + 2 Leu-tRNA(CUG) + 3 Leu-tRNA(CUU) + 15 Leu-tRNA(UUA) + 14 Leu-tRNA(UUG) + 10 Lys-tRNA(AAA) + 24 Lys-tRNA(AAG) + Met1-tRNA(AUG1) + 8 Met2-tRNA(AUG) + 10 Phe-tRNA(UUC) + 4 Phe-tRNA(UUU) + 17 Pro-tRNA(CCA) + Pro-tRNA(CCC) + 4 Pro-tRNA(CCU) + 2 Ser-tRNA(AGC) + 7 Ser-tRNA(UCA) + 8 Ser-tRNA(UCC) + 12 Ser-tRNA(UCU) + 9 Thr-tRNA(ACA) + 5 Thr-tRNA(ACC) + 12 Thr-tRNA(ACU) + 6 Trp-tRNA(UGG) + 11 Tyr-tRNA(UAC) + 9 Tyr-tRNA(UAU) + 3 Val-tRNA(GUA) + 8 Val-tRNA(GUC) + 3 Val-tRNA(GUG) + 17 Val-tRNA(GUU) + Cys-tRNA(UGC) + 3 Cys-tRNA(UGU) + 7 Gly-tRNA(GGA) + 2 Ser-tRNA(AGU) + 2 Thr-tRNA(ACG) => 1837 H+ + 1837 phosphate + 943 ADP + 894 GDP + 10 tRNA(AAA) + 6 tRNA(AAC) + 24 tRNA(AAG) + 9 tRNA(AAU) + 9 tRNA(ACA) + 5 tRNA(ACC) + 12 tRNA(ACU) + 14 tRNA(AGA) + 2 tRNA(AGC) + 14 tRNA(AUC) + 8 tRNA(AUG) + tRNA(AUG1) + 14 tRNA(AUU) + 6 tRNA(CAA) + 3 tRNA(CAC) + 2 tRNA(CAU) + 17 tRNA(CCA) + tRNA(CCC) + 4 tRNA(CCU) + tRNA(CGU) + 10 tRNA(CUA) + 2 tRNA(CUG) + 3 tRNA(CUU) + 24 tRNA(GAA) + 16 tRNA(GAC) + tRNA(GAG) + 20 tRNA(GAU) + 9 tRNA(GCA) + 11 tRNA(GCC) + 3 tRNA(GCG) + 18 tRNA(GCU) + 3 tRNA(GGC) + 2 tRNA(GGG) + 20 tRNA(GGU) + 3 tRNA(GUA) + 8 tRNA(GUC) + 3 tRNA(GUG) + 17 tRNA(GUU) + 11 tRNA(UAC) + 9 tRNA(UAU) + 7 tRNA(UCA) + 8 tRNA(UCC) + 12 tRNA(UCU) + 6 tRNA(UGG) + 15 tRNA(UUA) + 10 tRNA(UUC) + 14 tRNA(UUG) + 4 tRNA(UUU) + 2 tRNA(ACG) + 2 tRNA(AGU) + 7 tRNA(GGA) + tRNA(UGC) + 3 tRNA(UGU) + YNR050C_peptide  (cytoplasm)
   Genes: Ribosome

12209. YNR050C folding (YNR050C_folding_cytoplasm)
   YNR050C_peptide => YNR050C_folding  (cytoplasm)

12210. YNR050C Misfolding (YNR050C_misfolding_cytoplasm)
   YNR050C_folding => YNR050C_misfolding  (cytoplasm)

12211. YNR050C refolding (YNR050C_refolding_cytoplasm)
   YNR050C_misfolding => YNR050C_folding  (cytoplasm)

12212. YNR050C complex formation from its foldings (YNR050C_complex_formation_cytoplasm)
   2 YNR050C_folding => YNR050C_complex  (cytoplasm)

12213. YNR050C complex degradation_cytoplasm (YNR050C_complex_degradation_cytoplasm)
   YNR050C_complex => 2 YNR050C_subunit  (cytoplasm)

12214. degradation of YNR050C Peptide (YNR050C_subunit_degradation)
   579 H2O + 579 ATP + YNR050C_subunit => 579 H+ + 579 phosphate + 25 L-glutamate + 9 L-methionine + 41 L-alanine + 6 L-glutamine + 579 ADP + 36 L-aspartate + 32 L-glycine + 15 L-arginine + 15 L-asparagine + 31 L-serine + 4 L-cysteine + 5 L-histidine + 28 L-isoleucine + 22 L-proline + 28 L-threonine + 6 L-tryptophan + 20 L-tyrosine + 44 L-leucine + 34 L-lysine + 14 L-phenylalanine + 31 L-valine  (cytoplasm)
   Genes: Proteasome

12215. YNR050C Misfolding degradation (YNR050C_degradation_misfolding_cytoplasm)
   YNR050C_misfolding => YNR050C_subunit  (cytoplasm)